One subsystem of iML976 (RamanLab/minRerouting), a genome-scale metabolic model of Escherichia coli str. K-12 substr. MG1655: 9 reactions and 9 genes.
The model file names no subsystems; reactions are grouped by the subsystem or pathway that their identifiers have in BiGG, VMH, KEGG or MetaCyc, so a group may be only a fragment of its pathway.

- Fumarate + H2O <-> L-Malate in the cytosol. Fumarase (EC 4.2.1.2), encoded by fumB or fumC.
- L-Malate + Nicotinamide adenine dinucleotide <-> H+ + Nicotinamide adenine dinucleotide - reduced + Oxaloacetate in the cytosol. Malate dehydrogenase (EC 1.1.1.299, 1.1.1.37), encoded by mdh.
- Acetyl-CoA + H2O + Oxaloacetate -> Citrate + Coenzyme A + H+ in the cytosol. Citrate synthase (EC 2.3.3.1, 2.3.3.16, 2.3.3.3), encoded by gltA.
- Citrate <-> Cis-Aconitate + H2O in the cytosol. Aconitase (half-reaction A, Citrate hydro-lyase) (EC 4.2.1.3), encoded by acnB or acnA.
- Cis-Aconitate + H2O <-> Isocitrate in the cytosol. Aconitase (half-reaction B, Isocitrate hydro-lyase) (EC 4.2.1.3), encoded by acnB or acnA.
- L-Malate + Ubiquinone-8 -> Oxaloacetate + Ubiquinol-8 in the cytosol. Malate dehydrogenase (ubiquinone 8 as acceptor), encoded by mqo.
- L-Malate + Menaquinone 8 -> Menaquinol 8 + Oxaloacetate in the cytosol. Malate dehydrogenase (menaquinone 8 as acceptor), encoded by mqo.
- L-Malate + O2 -> Hydrogen peroxide + Oxaloacetate in the cytosol. Malate oxidase (EC 1.1.5.4), no gene assigned.
- ATP + Coenzyme A + Succinate <-> ADP + Phosphate + Succinyl-CoA in the cytosol. Succinyl-CoA synthetase (ADP-forming) (EC 6.2.1.5), encoded by sucD and sucC.

Subsystem: Citric Acid Cycle